AGORA2 Bacillus cereus BAG4X2 1: Lipopolysaccharide biosynthesis
Organism: Bacillus cereus BAG4X2 1
3 reactions and 4 genes.

1. D-glycero-D-manno-heptose 1,7-bisphosphate phosphatase, EC 3.1.3.82, 3.1.3.83
   D-Glycero-D-manno-heptose 1,7-bisphosphate + H2O → D-Glycero-D-manno-heptose 1-phosphate + phosphate  (cytosol)
   Genes: IEA_RS16635

2. 3-deoxy-manno-octulosonate cytidylyltransferase, EC 2.7.7.38
   CTP + 3-Deoxy-D-manno-2-octulosonate → CMP-3-deoxy-D-manno-octulosonate + Diphosphate  (cytosol)
   Genes: IEA_RS08970 or WP_000813595.1

3. dTDP-4-dehydrorhamnose reductase, reversible, EC 1.1.1.133
   dTDP-4-dehydro-6-deoxy-L-mannose(2-) + H+ + NADPH ⇌ dTDP-L-rhamnose + NADP+  (cytosol)
   Genes: IEA_RS21220 or IEA_RS21220

Genes: IEA_RS16635, IEA_RS08970, WP_000813595.1, IEA_RS21220